Pathway: Biosynthesis of nucleotide sugars - Anneissia japonica (feather star)
KEGG pathway ajc01250
Organism: Anneissia japonica (feather star) (Eukaryotes > Animals > other Deuterostomes > Echinoderms)
Derived from the reference map by orthology, which does not show that the pathway is active here.
Class: Pathway map

[CMP-Neu5Ac/Neu5Gc biosynthesis, animals, UDP-GlcNAc => CMP-Neu5Ac => CMP-Neu5Gc (module M00955, complete in this genome)]
Step 1: UDP-N-acetyl-alpha-D-glucosamine => N-Acetyl-D-mannosamine. UDP-N-acetyl-alpha-D-glucosamine + H2O <=> N-Acetyl-D-mannosamine + UDP (R00414, EC 3.2.1.183). Catalysed by bifunctional UDP-N-acetylglucosamine 2-epimerase / N-acetylmannosamine kinase: 117102611.
Step 2: N-Acetyl-D-mannosamine => N-Acetyl-D-mannosamine 6-phosphate. ATP + N-Acetyl-D-mannosamine <=> ADP + N-Acetyl-D-mannosamine 6-phosphate (R02705, EC 2.7.1.60). Catalysed by bifunctional UDP-N-acetylglucosamine 2-epimerase / N-acetylmannosamine kinase: 117102611.
Step 3: N-Acetyl-D-mannosamine 6-phosphate => N-Acetylneuraminate 9-phosphate. N-Acetylneuraminate 9-phosphate + Orthophosphate <=> N-Acetyl-D-mannosamine 6-phosphate + Phosphoenolpyruvate + H2O (R04435, EC 2.5.1.56, 2.5.1.57). Catalysed by sialic acid synthase: 117102584.
Step 4: N-Acetylneuraminate 9-phosphate => N-Acetylneuraminate. N-Acetylneuraminate 9-phosphate + H2O <=> N-Acetylneuraminate + Orthophosphate (R01805, EC 3.1.3.29). Catalysed by N-acylneuraminate-9-phosphatase: 117123904.
Step 5: N-Acetylneuraminate <=> CMP-N-acetylneuraminate. CTP + N-Acetylneuraminate <=> Diphosphate + CMP-N-acetylneuraminate (R01117, EC 2.7.7.43). Catalysed by N-acylneuraminate/3-deoxy-D-glycero-D-galacto-nononate cytidylyltransferase: 117120586, 117120616.
Step 6: CMP-N-acetylneuraminate <=> CMP-N-glycoloylneuraminate. CMP-N-acetylneuraminate + 2 Ferrocytochrome b5 + Oxygen + 2 H+ <=> CMP-N-glycoloylneuraminate + 2 Ferricytochrome b5 + H2O (R01115, EC 1.14.18.2). Catalysed by CMP-N-acetylneuraminate monooxygenase: 117102736.

[UDP-GlcNAc biosynthesis, eukaryotes, Fru-6P => UDP-GlcNAc (module M00892, complete in this genome)]
Step 1: D-Fructose 6-phosphate => D-Glucosamine 6-phosphate. L-Glutamine + D-Fructose 6-phosphate <=> L-Glutamate + D-Glucosamine 6-phosphate (R00768, EC 2.6.1.16). Catalysed by glutamine---fructose-6-phosphate transaminase (isomerizing): 117125060.
Step 2: D-Glucosamine 6-phosphate => N-Acetyl-D-glucosamine 6-phosphate. Acetyl-CoA + D-Glucosamine 6-phosphate <=> CoA + N-Acetyl-D-glucosamine 6-phosphate (R02058, EC 2.3.1.4). Catalysed by glucosamine-phosphate N-acetyltransferase: 117107395.
Step 3: N-Acetyl-D-glucosamine 6-phosphate <=> N-Acetyl-alpha-D-glucosamine 1-phosphate (R08193, EC 5.4.2.3). Catalysed by phosphoacetylglucosamine mutase: 117108747.
Step 4: N-Acetyl-alpha-D-glucosamine 1-phosphate => UDP-N-acetyl-alpha-D-glucosamine. UTP + N-Acetyl-alpha-D-glucosamine 1-phosphate <=> Diphosphate + UDP-N-acetyl-alpha-D-glucosamine (R00416, EC 2.7.7.23). Catalysed by UDP-N-acetylglucosamine/UDP-N-acetylgalactosamine diphosphorylase: 117113898.

[UDP-Glc biosynthesis, Glc => UDP-Glc (module M00549, complete in this genome)]
Step 1: alpha-D-Glucose => alpha-D-Glucose 6-phosphate. ATP + alpha-D-Glucose <=> ADP + alpha-D-Glucose 6-phosphate (R01786, EC 2.7.1.1). Catalysed by hexokinase: 117102288.
Step 2: alpha-D-Glucose 6-phosphate => D-Glucose 1-phosphate. D-Glucose 1-phosphate <=> alpha-D-Glucose 6-phosphate (R00959, EC 5.4.2.2). Catalysed by phosphoglucomutase: 117123942; phosphoglucomutase / phosphopentomutase: 117118043.
Step 3: D-Glucose 1-phosphate => UDP-glucose. UTP + D-Glucose 1-phosphate <=> Diphosphate + UDP-glucose (R00289, EC 2.7.7.9). Catalysed by UTP--glucose-1-phosphate uridylyltransferase: 117107413.

[GDP-Man biosynthesis, Man => GDP-Man (module M01015, complete in this genome)]
Step 1: D-Mannose => D-Mannose 6-phosphate. ATP + D-Mannose <=> ADP + D-Mannose 6-phosphate (R01326, EC 2.7.1.1). Catalysed by hexokinase: 117102288.
Step 2: D-Mannose 6-phosphate <=> D-Mannose 1-phosphate (R01818, EC 5.4.2.8). Catalysed by phosphomannomutase: 117106466.
Step 3: D-Mannose 1-phosphate => GDP-mannose. GTP + D-Mannose 1-phosphate <=> Diphosphate + GDP-mannose (R00885, EC 2.7.7.13). Catalysed by mannose-1-phosphate guanylyltransferase: 117105016, 117122093.

[UDP-Gal biosynthesis, Gal => UDP-Gal (module M00554, complete in this genome)]
Step 1: alpha-D-Galactose => alpha-D-Galactose 1-phosphate. ATP + alpha-D-Galactose <=> ADP + alpha-D-Galactose 1-phosphate (R01092, EC 2.7.1.6). Catalysed by galactokinase: 117113291.
Step 2: alpha-D-Galactose 1-phosphate => UDP-alpha-D-galactose. UDP-glucose + alpha-D-Galactose 1-phosphate <=> D-Glucose 1-phosphate + UDP-alpha-D-galactose (R00955, EC 2.7.7.12). Catalysed by UDPglucose--hexose-1-phosphate uridylyltransferase: 117110964.

[GDP-L-Fuc biosynthesis, GDP-Man => GDP-L-Fuc (module M01016, complete in this genome)]
Step 1: GDP-mannose => GDP-4-dehydro-6-deoxy-D-mannose. GDP-mannose <=> GDP-4-dehydro-6-deoxy-D-mannose + H2O (R00888, EC 4.2.1.47). Catalysed by GDPmannose 4,6-dehydratase: 117111320.
Step 2: GDP-4-dehydro-6-deoxy-D-mannose => GDP-L-fucose. GDP-L-fucose + NADP+ <=> GDP-4-dehydro-6-deoxy-D-mannose + NADPH + H+ (R05692, EC 1.1.1.271). Catalysed by GDP-L-fucose synthase: 117105053.

[GDP-L-Fuc biosynthesis, L-Fuc => GDP-L-Fuc (module M01001, complete in this genome)]
Step 1: L-Fucose => L-Fucose 1-phosphate. ATP + L-Fucose <=> ADP + L-Fucose 1-phosphate (R03161, EC 2.7.1.52). Catalysed by fucokinase: 117113921.
Step 2: L-Fucose 1-phosphate => GDP-L-fucose. GTP + L-Fucose 1-phosphate <=> Diphosphate + GDP-L-fucose (R01951, EC 2.7.7.30). Catalysed by fucose-1-phosphate guanylyltransferase: 117123893.

[UDP-Xyl/L-Ara biosynthesis, UDP-Glc => UDP-Xyl => UDP-L-Ala (module M00997, partly present)]
Step 1: UDP-glucose => UDP-glucuronate. UDP-glucose + H2O + 2 NAD+ <=> UDP-glucuronate + 2 NADH + 2 H+ (R00286, EC 1.1.1.22). Catalysed by UDPglucose 6-dehydrogenase: 117110169.
Step 2: UDP-glucuronate => UDP-D-xylose. UDP-glucuronate <=> UDP-D-xylose + CO2 (R01384, EC 4.1.1.35). Catalysed by UDP-glucuronate decarboxylase: 117117889.
Step 3: UDP-D-xylose <=> UDP-L-arabinose. Reaction R01473. No gene is listed for this step.

[Further reactions]
D-Fructose 6-phosphate <=> D-Mannose 6-phosphate. D-Mannose 6-phosphate <=> D-Fructose 6-phosphate (R00772, EC 5.3.1.8). Catalysed by mannose-6-phosphate isomerase: 117111514.
N-Acetyl-alpha-D-galactosamine 1-phosphate => UDP-N-acetyl-D-galactosamine. UTP + N-Acetyl-alpha-D-galactosamine 1-phosphate <=> Diphosphate + UDP-N-acetyl-D-galactosamine (R10183, EC 2.7.7.83). Catalysed by UDP-N-acetylglucosamine/UDP-N-acetylgalactosamine diphosphorylase: 117113898.
D-Mannose 6-phosphate => 3-Deoxy-D-glycero-D-galacto-non-2-ulopyranosonate 9-phosphate. Phosphoenolpyruvate + D-Mannose 6-phosphate + H2O <=> 3-Deoxy-D-glycero-D-galacto-non-2-ulopyranosonate 9-phosphate + Orthophosphate (R11439, EC 2.5.1.132). Catalysed by sialic acid synthase: 117102584.
3-Deoxy-D-glycero-D-galacto-non-2-ulopyranosonate => CMP-3-deoxy-D-glycero-D-galacto-non-2-ulopyranosonate. CTP + 3-Deoxy-D-glycero-D-galacto-non-2-ulopyranosonate <=> Diphosphate + CMP-3-deoxy-D-glycero-D-galacto-non-2-ulopyranosonate (R11441, EC 2.7.7.92). Catalysed by N-acylneuraminate/3-deoxy-D-glycero-D-galacto-nononate cytidylyltransferase: 117120586, 117120616.
myo-Inositol => D-Glucuronate. myo-Inositol + Oxygen <=> D-Glucuronate + H2O (R01184, EC 1.13.99.1). Catalysed by inositol oxygenase: 117105226.
N-Acetyl-D-glucosamine => N-Acetyl-D-glucosamine 6-phosphate. ATP + N-Acetyl-D-glucosamine <=> ADP + N-Acetyl-D-glucosamine 6-phosphate (R01201, EC 2.7.1.59). Catalysed by N-acetylglucosamine kinase: 117102606.
UDP-glucose <=> UDP-alpha-D-galactose (R00291, EC 5.1.3.2). Catalysed by UDP-glucose 4-epimerase: 117122244.
alpha-D-Glucose 6-phosphate <=> D-Fructose 6-phosphate (R13199, EC 5.3.1.9). Catalysed by glucose-6-phosphate isomerase: 117118189.
D-Fructose => D-Fructose 6-phosphate. ATP + D-Fructose <=> ADP + D-Fructose 6-phosphate (R00760, EC 2.7.1.1). Catalysed by hexokinase: 117102288.
D-Glucosamine => D-Glucosamine 6-phosphate. ATP + D-Glucosamine <=> ADP + D-Glucosamine 6-phosphate (R01961, EC 2.7.1.1). Catalysed by hexokinase: 117102288.
N-Acetyl-D-galactosamine => N-Acetyl-alpha-D-galactosamine 1-phosphate. N-Acetyl-D-galactosamine + ATP <=> N-Acetyl-alpha-D-galactosamine 1-phosphate + ADP (R08967, EC 2.7.1.157). Catalysed by N-acetylgalactosamine kinase: 117123369.

[Modules complete in this genome]
UDP-Glc biosynthesis, Glc => UDP-Glc (M00549)
UDP-Gal biosynthesis, Gal => UDP-Gal (M00554)
UDP-GlcNAc biosynthesis, eukaryotes, Fru-6P => UDP-GlcNAc (M00892)
CMP-Neu5Ac/Neu5Gc biosynthesis, animals, UDP-GlcNAc => CMP-Neu5Ac => CMP-Neu5Gc (M00955)
GDP-L-Fuc biosynthesis, GDP-Man => GDP-L-Fuc (M01016)
UDP-GlcNAc biosynthesis, GlcNAc => UDP-GlcNAc (M01003)
GDP-Man biosynthesis, Man => GDP-Man (M01015)
GDP-L-Fuc biosynthesis, L-Fuc => GDP-L-Fuc (M01001)
GDP-Man biosynthesis, Fru-6P => GDP-Man (M01000)
